One subsystem of yeast-GEM (sys-bio/antimony), a genome-scale metabolic model of an organism or community that the file does not name: 3 reactions and 1 gene.
The model file names no subsystems; reactions are grouped by the subsystem or pathway that their identifiers have in BiGG, VMH, KEGG or MetaCyc, so a group may be only a fragment of its pathway.

1. dihydroneopterin aldolase, EC 2.5.1.15, 2.7.6.3, 4.1.2.25
   7,8-dihydroneopterin -> 2-amino-6-(hydroxymethyl)-7,8-dihydropteridin-4-ol + glycolaldehyde  (mitochondrion)
   Genes: FOL1

2. 2-amino-4-hydroxy-6-hydroxymethyldihydropteridine diphosphokinase, EC 2.5.1.15, 2.7.6.3, 4.1.2.25
   2-amino-6-(hydroxymethyl)-7,8-dihydropteridin-4-ol + ATP -> (2-amino-4-hydroxy-7,8-dihydropteridin-6-yl)methyl trihydrogen diphosphate + AMP + H+  (mitochondrion)
   Genes: FOL1

3. dihydropteroate synthase, EC 2.5.1.15, 2.7.6.3, 4.1.2.25
   2-amino-6-(hydroxymethyl)-7,8-dihydropteridin-4-ol + 4-aminobenzoate -> 7,8-dihydropteroate + H2O  (mitochondrion)
   Genes: FOL1
   Note: MetaNetX ID curated (PR #220)

Subsystem: Folate biosynthesis